A KEGG organism pathway
Organism: Psychromonas ingrahamii (Prokaryotes > Bacteria > other Gammaproteobacteria > Psychromonas) (part 1 of 2)
The steps and any description are KEGG's general ones. This genome's genes are matched to them by orthology.

Reaction sequence 1:
Step 1: beta-D-Glucose 6-phosphate <=> D-Glucono-1,5-lactone 6-phosphate. beta-D-Glucose 6-phosphate + NADP+ <=> D-Glucono-1,5-lactone 6-phosphate + NADPH + H+ (R02736, EC 1.1.1.363, 1.1.1.49). Catalysed by glucose-6-phosphate 1-dehydrogenase: Ping_2754. Alternatively: beta-D-Glucose 6-phosphate + NAD+ <=> D-Glucono-1,5-lactone 6-phosphate + NADH + H+ (R10907, EC 1.1.1.363). Catalysed by glucose-6-phosphate 1-dehydrogenase: Ping_2754.
Step 2: D-Glucono-1,5-lactone 6-phosphate <=> 6-Phospho-D-gluconate. D-Glucono-1,5-lactone 6-phosphate + H2O <=> 6-Phospho-D-gluconate (R02035, EC 3.1.1.31). Catalysed by 6-phosphogluconolactonase: Ping_2753.
Step 3: 6-Phospho-D-gluconate <=> D-Ribulose 5-phosphate. 6-Phospho-D-gluconate + NADP+ <=> D-Ribulose 5-phosphate + CO2 + NADPH + H+ (R01528, EC 1.1.1.44). Catalysed by 6-phosphogluconate dehydrogenase: Ping_2752, Ping_2937. Alternatively: 6-Phospho-D-gluconate + NAD+ <=> D-Ribulose 5-phosphate + CO2 + NADH + H+ (R10221, EC 1.1.1.343). Catalysed by 6-phosphogluconate dehydrogenase: Ping_2752, Ping_2937.
Step 4: D-Ribulose 5-phosphate <=> D-Xylulose 5-phosphate (R01529, EC 5.1.3.1). Catalysed by ribulose-phosphate 3-epimerase: Ping_0167.
Step 5: From the product of step 3: D-Ribulose 5-phosphate <=> D-Ribose 5-phosphate. D-Ribose 5-phosphate <=> D-Ribulose 5-phosphate (R01056, EC 5.3.1.6). Catalysed by ribose 5-phosphate isomerase A: Ping_0601; ribose 5-phosphate isomerase B: Ping_3554.
Step 6: D-Ribose 5-phosphate + D-Xylulose 5-phosphate <=> Sedoheptulose 7-phosphate + D-Glyceraldehyde 3-phosphate. Sedoheptulose 7-phosphate + D-Glyceraldehyde 3-phosphate <=> D-Ribose 5-phosphate + D-Xylulose 5-phosphate (R01641, EC 2.2.1.1). Catalysed by transketolase: Ping_0339.
Step 7: Sedoheptulose 7-phosphate + D-Glyceraldehyde 3-phosphate <=> D-Erythrose 4-phosphate + D-Fructose 6-phosphate (R08575, EC 2.2.1.2). Catalysed by transaldolase: Ping_0086, Ping_2054.
Step 8: D-Erythrose 4-phosphate + D-Xylulose 5-phosphate <=> D-Fructose 6-phosphate + D-Glyceraldehyde 3-phosphate. D-Fructose 6-phosphate + D-Glyceraldehyde 3-phosphate <=> D-Erythrose 4-phosphate + D-Xylulose 5-phosphate (R01067, EC 2.2.1.1). Catalysed by transketolase: Ping_0339.
Step 9: D-Fructose 6-phosphate <=> alpha-D-Glucose 6-phosphate. alpha-D-Glucose 6-phosphate <=> D-Fructose 6-phosphate (R13199, EC 5.3.1.9). Catalysed by glucose-6-phosphate isomerase: Ping_0324.
Step 10: alpha-D-Glucose 6-phosphate <=> beta-D-Glucose 6-phosphate (R02739, EC 5.1.3.15, 5.3.1.9). Catalysed by glucose-6-phosphate 1-epimerase: Ping_2366; glucose-6-phosphate isomerase: Ping_0324.

Reaction sequence 2:
Step 1: Oxaloacetate + Propanoyl-CoA <=> 2-Methylcitrate. 2-Methylcitrate + CoA <=> Propanoyl-CoA + Oxaloacetate + H2O (R00931, EC 2.3.3.5). Catalysed by 2-methylcitrate synthase: Ping_1868.
Step 2: 2-Methylcitrate <=> 2-Methyl-trans-aconitate. 2-Methylcitrate <=> 2-Methyl-trans-aconitate + H2O (R11263, EC 4.2.1.117). Catalysed by 2-methylcitrate dehydratase (2-methyl-trans-aconitate forming): Ping_1867.
Step 3: 2-Methyl-trans-aconitate <=> (Z)-But-2-ene-1,2,3-tricarboxylate (R11264, EC 5.3.3.-). Catalysed by 2-methylaconitate isomerase: Ping_1866.
  Alternative to steps 2-3: 2-Methylcitrate <=> (Z)-But-2-ene-1,2,3-tricarboxylate. 2-Methylcitrate <=> (Z)-But-2-ene-1,2,3-tricarboxylate + H2O (R04424, EC 4.2.1.79). Catalysed by 2-methylcitrate dehydratase: Ping_1572.
Step 4: (Z)-But-2-ene-1,2,3-tricarboxylate <=> (2S,3R)-3-Hydroxybutane-1,2,3-tricarboxylate. (2S,3R)-3-Hydroxybutane-1,2,3-tricarboxylate <=> (Z)-But-2-ene-1,2,3-tricarboxylate + H2O (R04425, EC 4.2.1.99). Catalysed by aconitate hydratase 2 / 2-methylisocitrate dehydratase: Ping_2899; aconitate hydratase A / 2-methylisocitrate dehydratase: Ping_2120.
Step 5: (2S,3R)-3-Hydroxybutane-1,2,3-tricarboxylate <=> Succinate. (2S,3R)-3-Hydroxybutane-1,2,3-tricarboxylate <=> Pyruvate + Succinate (R00409, EC 4.1.3.30). Catalysed by isocitrate/methylisocitrate lyase: Ping_0304; methylisocitrate lyase: Ping_1869.
Step 6: Succinate <=> Fumarate. Quinone + Succinate <=> Hydroquinone + Fumarate (R02164, EC 1.3.5.1). Catalysed by succinate dehydrogenase flavoprotein subunit: Ping_2254; succinate dehydrogenase iron-sulfur subunit: sucA (Ping_2253); succinate dehydrogenase cytochrome b subunit: Ping_2256; succinate dehydrogenase membrane anchor subunit: Ping_2255; succinate dehydrogenase flavoprotein subunit: Ping_3278; succinate dehydrogenase iron-sulfur subunit: Ping_3279; succinate dehydrogenase subunit C: Ping_3280; succinate dehydrogenase subunit D: Ping_3281.
Step 7: Fumarate <=> (S)-Malate. (S)-Malate <=> Fumarate + H2O (R01082, EC 4.2.1.2). Catalysed by fumarate hydratase, class I: Ping_1977; fumarate hydratase, class II: Ping_1738.
Step 8: (S)-Malate <=> Oxaloacetate. (S)-Malate + NAD+ <=> Oxaloacetate + NADH + H+ (R00342, EC 1.1.1.37). Catalysed by malate dehydrogenase: Ping_0297.

Reaction sequence 3:
Step 1: Sulfate <=> Adenylyl sulfate. ATP + Sulfate <=> Diphosphate + Adenylyl sulfate (R00529, EC 2.7.7.4). Catalysed by sulfate adenylyltransferase subunit 1: Ping_0798; sulfate adenylyltransferase subunit 2: Ping_0796.
Step 2: Adenylyl sulfate <=> 3'-Phosphoadenylyl sulfate. ATP + Adenylyl sulfate <=> ADP + 3'-Phosphoadenylyl sulfate (R00509, EC 2.7.1.25). Catalysed by adenylylsulfate kinase: Ping_0800.
Step 3: 3'-Phosphoadenylyl sulfate <=> Sulfite. Thioredoxin + 3'-Phosphoadenylyl sulfate <=> Thioredoxin disulfide + Sulfite + Adenosine 3',5'-bisphosphate (R02021, EC 1.8.4.8). Catalysed by phosphoadenosine phosphosulfate reductase: Ping_3436.
Step 4: Sulfite <=> Hydrogen sulfide. Hydrogen sulfide + 3 NADP+ + 3 H2O <=> Sulfite + 3 NADPH + 3 H+ (R00858, EC 1.8.1.2). Catalysed by sulfite reductase (NADPH) flavoprotein alpha-component: Ping_0272, Ping_3434; sulfite reductase (NADPH) hemoprotein beta-component: Ping_3435.

Reaction sequence 4:
Step 1: Nitrate => Nitrite. Nitrite + Acceptor + H2O <=> Nitrate + Reduced acceptor (R00798, EC 1.7.99.-). Catalysed by assimilatory nitrate reductase catalytic subunit: Ping_1026; nitrate reductase (cytochrome): Ping_2174; nitrate reductase (cytochrome), electron transfer subunit: napB (Ping_2173). Alternatively: 2 Ferrocytochrome + Nitrate <=> 2 Ferricytochrome + Nitrite + H2O (R03071, EC 1.9.6.1). Catalysed by nitrate reductase (cytochrome): Ping_2174.
Step 2: Nitrite <=> Ammonia. Ammonia + 3 NAD+ + 2 H2O <=> Nitrite + 3 NADH + 3 H+ (R00787, EC 1.7.1.15). Catalysed by nitrite reductase (NADH) large subunit: Ping_1024; nitrite reductase (NADH) small subunit: Ping_1023.

Reaction sequence 5:
Step 1: Acetyl-CoA <=> Acetyl phosphate. Acetyl-CoA + Orthophosphate <=> CoA + Acetyl phosphate (R00230, EC 2.3.1.8). Catalysed by phosphate acetyltransferase: Ping_3312.
Step 2: Acetyl phosphate <=> Acetate. ATP + Acetate <=> ADP + Acetyl phosphate (R00315, EC 2.7.2.1). Catalysed by acetate kinase: Ping_2760, Ping_3311.

Reaction sequence 6 (genes listed for only part of it):
Step 1: CO2 + D-Ribulose 1,5-bisphosphate <=> 3-Phospho-D-glycerate. Reaction R00024. No gene is listed for this step.
Step 2: 3-Phospho-D-glycerate <=> 3-Phospho-D-glyceroyl phosphate. ATP + 3-Phospho-D-glycerate <=> ADP + 3-Phospho-D-glyceroyl phosphate (R01512, EC 2.7.2.3). Catalysed by phosphoglycerate kinase: Ping_0371.
Step 3: 3-Phospho-D-glyceroyl phosphate <=> D-Glyceraldehyde 3-phosphate. D-Glyceraldehyde 3-phosphate + Orthophosphate + NAD+ <=> 3-Phospho-D-glyceroyl phosphate + NADH + H+ (R01061, EC 1.2.1.12). Catalysed by glyceraldehyde 3-phosphate dehydrogenase (phosphorylating): Ping_2004, Ping_2367.
Step 4: D-Glyceraldehyde 3-phosphate <=> Glycerone phosphate (R01015, EC 5.3.1.1). Catalysed by triosephosphate isomerase (TIM): Ping_2199.
Step 5: D-Glyceraldehyde 3-phosphate + Glycerone phosphate <=> D-Fructose 1,6-bisphosphate. D-Fructose 1,6-bisphosphate <=> Glycerone phosphate + D-Glyceraldehyde 3-phosphate (R01068, EC 4.1.2.13). Catalysed by fructose-bisphosphate aldolase, class I: Ping_2682; fructose-bisphosphate aldolase, class II: Ping_0372.
Step 6: D-Fructose 1,6-bisphosphate <=> D-Fructose 6-phosphate. D-Fructose 1,6-bisphosphate + H2O <=> D-Fructose 6-phosphate + Orthophosphate (R00762, EC 3.1.3.11). Catalysed by fructose-1,6-bisphosphatase II: Ping_3617; fructose-1,6-bisphosphatase I: Ping_3555.
Step 7: D-Fructose 6-phosphate + D-Glyceraldehyde 3-phosphate <=> D-Erythrose 4-phosphate + D-Xylulose 5-phosphate. Reaction R01067 (Ping_0339), as in step 8 of reaction sequence 1.
Step 8: D-Erythrose 4-phosphate + Glycerone phosphate <=> Sedoheptulose 1,7-bisphosphate. Sedoheptulose 1,7-bisphosphate <=> Glycerone phosphate + D-Erythrose 4-phosphate (R01829, EC 4.1.2.13). Catalysed by fructose-bisphosphate aldolase, class I: Ping_2682; fructose-bisphosphate aldolase, class II: Ping_0372.
Step 9: From the product of step 7: D-Erythrose 4-phosphate + D-Fructose 6-phosphate <=> Sedoheptulose 7-phosphate + D-Glyceraldehyde 3-phosphate. Reaction R08575 (Ping_0086, Ping_2054), as in step 7 of reaction sequence 1.
Step 10: From the product of step 8: Sedoheptulose 1,7-bisphosphate <=> Sedoheptulose 7-phosphate. Reaction R01845. No gene is listed for this step.
Step 11: Sedoheptulose 7-phosphate + D-Glyceraldehyde 3-phosphate <=> D-Ribose 5-phosphate + D-Xylulose 5-phosphate. Reaction R01641 (Ping_0339), as in step 6 of reaction sequence 1.
Step 12: D-Ribose 5-phosphate <=> D-Ribulose 5-phosphate. Reaction R01056 (Ping_0601, Ping_3554), as in step 5 of reaction sequence 1.
Step 13: From the product of step 11: D-Xylulose 5-phosphate <=> D-Ribulose 5-phosphate. Reaction R01529 (Ping_0167), as in step 4 of reaction sequence 1.
Step 14: D-Ribulose 5-phosphate <=> D-Ribulose 1,5-bisphosphate. Reaction R01523. No gene is listed for this step.

Reaction sequence 7 (genes listed for only part of it):
Step 1: Acetyl-CoA <=> Pyruvate. Reaction R01196 or R10866. No gene is listed for this step.
Step 2: Pyruvate <=> Phosphoenolpyruvate. ATP + Pyruvate + Orthophosphate <=> AMP + Phosphoenolpyruvate + Diphosphate (R00206, EC 2.7.9.1). Catalysed by pyruvate, orthophosphate dikinase: Ping_2762.
Step 3: Phosphoenolpyruvate <=> Oxaloacetate. Orthophosphate + Oxaloacetate <=> H2O + Phosphoenolpyruvate + CO2 (R00345, EC 4.1.1.31). Catalysed by phosphoenolpyruvate carboxylase: Ping_0226.
Step 4: Oxaloacetate <=> (S)-Malate. Reaction R00342 (Ping_0297), as in step 8 of reaction sequence 2.
Step 5: (S)-Malate <=> Fumarate. Reaction R01082 (Ping_1977, Ping_1738), as in step 7 of reaction sequence 2.
Step 6: Fumarate <=> Succinate. Reaction R02164 (Ping_2254, sucA, Ping_2256, Ping_2255, Ping_3278, Ping_3279, Ping_3280, Ping_3281), as in step 6 of reaction sequence 2.
Step 7: Succinate <=> Succinyl-CoA. ATP + Succinate + CoA <=> ADP + Orthophosphate + Succinyl-CoA (R00405, EC 6.2.1.5). Catalysed by succinyl-CoA synthetase alpha subunit: Ping_2249; succinyl-CoA synthetase beta subunit: Ping_2250.
Step 8: Succinyl-CoA <=> 2-Oxoglutarate. Reaction R01197. No gene is listed for this step.
Step 9: 2-Oxoglutarate <=> Isocitrate. Isocitrate + NADP+ <=> 2-Oxoglutarate + CO2 + NADPH + H+ (R00267, EC 1.1.1.42). Catalysed by isocitrate dehydrogenase: Ping_0983.
Step 10: Isocitrate <=> cis-Aconitate. Isocitrate <=> cis-Aconitate + H2O (R01900, EC 4.2.1.3). Catalysed by aconitate hydratase: Ping_2120; aconitate hydratase 2 / 2-methylisocitrate dehydratase: Ping_2899.
Step 11: cis-Aconitate <=> Citrate. Citrate <=> cis-Aconitate + H2O (R01325, EC 4.2.1.3). Catalysed by aconitate hydratase: Ping_2120; aconitate hydratase 2 / 2-methylisocitrate dehydratase: Ping_2899.
Step 12: Citrate <=> (3S)-Citryl-CoA. Reaction R01322. No gene is listed for this step.
Step 13: (3S)-Citryl-CoA <=> Oxaloacetate + Acetyl-CoA. Reaction R00354. No gene is listed for this step.

Reaction sequence 8:
Step 1: Phenylacetic acid <=> Phenylacetyl-CoA. ATP + Phenylacetic acid + CoA <=> AMP + Diphosphate + Phenylacetyl-CoA (R02539, EC 6.2.1.30). Catalysed by phenylacetate-CoA ligase: Ping_0660.
Step 2: Phenylacetyl-CoA <=> 2-(1,2-Epoxy-1,2-dihydrophenyl)acetyl-CoA. Phenylacetyl-CoA + Oxygen + NADPH + H+ <=> 2-(1,2-Epoxy-1,2-dihydrophenyl)acetyl-CoA + H2O + NADP+ (R09838, EC 1.14.13.149). Catalysed by ring-1,2-phenylacetyl-CoA epoxidase subunit PaaA: Ping_0650; ring-1,2-phenylacetyl-CoA epoxidase subunit PaaB: Ping_0651; ring-1,2-phenylacetyl-CoA epoxidase subunit PaaC: Ping_0652; ring-1,2-phenylacetyl-CoA epoxidase subunit PaaD: Ping_0653; ring-1,2-phenylacetyl-CoA epoxidase subunit PaaE: Ping_0654.
Step 3: 2-(1,2-Epoxy-1,2-dihydrophenyl)acetyl-CoA <=> 2-Oxepin-2(3H)-ylideneacetyl-CoA (R09837, EC 5.3.3.18). Catalysed by 2-(1,2-epoxy-1,2-dihydrophenyl)acetyl-CoA isomerase: Ping_0656.
Step 4: 2-Oxepin-2(3H)-ylideneacetyl-CoA <=> 3-Oxo-5,6-dehydrosuberyl-CoA semialdehyde. 2-Oxepin-2(3H)-ylideneacetyl-CoA + H2O <=> 3-Oxo-5,6-dehydrosuberyl-CoA semialdehyde (R09836, EC 3.3.2.12). Catalysed by oxepin-CoA hydrolase / 3-oxo-5,6-dehydrosuberyl-CoA semialdehyde dehydrogenase: paaN (Ping_0649).
Step 5: 3-Oxo-5,6-dehydrosuberyl-CoA semialdehyde <=> 3-Oxo-5,6-dehydrosuberyl-CoA. 3-Oxo-5,6-dehydrosuberyl-CoA semialdehyde + NADP+ + H2O <=> 3-Oxo-5,6-dehydrosuberyl-CoA + NADPH + H+ (R09820, EC 1.2.1.91). Catalysed by oxepin-CoA hydrolase / 3-oxo-5,6-dehydrosuberyl-CoA semialdehyde dehydrogenase: paaN.
Step 6: 3-Oxo-5,6-dehydrosuberyl-CoA <=> 5-Carboxy-2-pentenoyl-CoA. 3-Oxo-5,6-dehydrosuberyl-CoA + CoA <=> 5-Carboxy-2-pentenoyl-CoA + Acetyl-CoA (R09839, EC 2.3.1.223). Catalysed by 2-(1,2-epoxy-1,2-dihydrophenyl)acetyl-CoA isomerase: Ping_0656.
Step 7: 5-Carboxy-2-pentenoyl-CoA <=> (3S)-3-Hydroxyadipyl-CoA. 5-Carboxy-2-pentenoyl-CoA + H2O <=> (3S)-3-Hydroxyadipyl-CoA (R06942, EC 4.2.1.17). Catalysed by enoyl-CoA hydratase: Ping_0655; 3-hydroxyacyl-CoA dehydrogenase / enoyl-CoA hydratase / 3-hydroxybutyryl-CoA epimerase: Ping_2604.
Step 8: (3S)-3-Hydroxyadipyl-CoA <=> 3-Oxoadipyl-CoA. (3S)-3-Hydroxyadipyl-CoA + NAD+ <=> 3-Oxoadipyl-CoA + NADH + H+ (R06941, EC 1.1.1.157, 1.1.1.35). Catalysed by 3-hydroxybutyryl-CoA dehydrogenase: Ping_0657; 3-hydroxyacyl-CoA dehydrogenase / enoyl-CoA hydratase / 3-hydroxybutyryl-CoA epimerase: Ping_2604.
Step 9: 3-Oxoadipyl-CoA <=> Succinyl-CoA. Succinyl-CoA + Acetyl-CoA <=> CoA + 3-Oxoadipyl-CoA (R00829, EC 2.3.1.16, 2.3.1.174). Catalysed by acetyl-CoA acyltransferase: Ping_2605; 3-oxoadipyl-CoA thiolase: Ping_0659.

Reaction sequence 9 (genes listed for only part of it):
Step 1: L-Lysine <=> 5-Aminopentanamide. Reaction R00449. No gene is listed for this step.
Step 2: 5-Aminopentanamide <=> 5-Aminopentanoate. Reaction R02273. No gene is listed for this step.
Step 3: 5-Aminopentanoate <=> 5-Oxopentanoate. 5-Aminopentanoate + 2-Oxoglutarate <=> 5-Oxopentanoate + L-Glutamate (R02274, EC 2.6.1.48). Catalysed by 4-aminobutyrate aminotransferase / (S)-3-amino-2-methylpropionate transaminase / 5-aminovalerate transaminase: Ping_1889.
Step 4: 5-Oxopentanoate <=> Glutarate. 5-Oxopentanoate + NAD+ + H2O <=> Glutarate + NADH + H+ (R02401, EC 1.2.1.20). Catalysed by succinate-semialdehyde dehydrogenase / glutarate-semialdehyde dehydrogenase: Ping_1888, Ping_2783.
Step 5: Glutarate + 2-Oxoglutarate <=> (S)-2-Hydroxyglutarate + Succinate. Glutarate + 2-Oxoglutarate + Oxygen <=> (S)-2-Hydroxyglutarate + Succinate + CO2 (R12216, EC 1.14.11.64). Catalysed by glutarate dioxygenase: Ping_2737.
Step 6: (S)-2-Hydroxyglutarate <=> 2-Oxoglutarate. (S)-2-Hydroxyglutarate + Quinone <=> 2-Oxoglutarate + Hydroquinone (R12217, EC 1.1.5.13). Catalysed by (S)-2-hydroxyglutarate dehydrogenase: Ping_2738.
Step 7: From the product of step 4: Glutarate <=> Glutaryl-CoA. Reaction R13035. No gene is listed for this step.
Step 8: Glutaryl-CoA <=> Crotonoyl-CoA. Reaction R02488. No gene is listed for this step.
Step 9: Crotonoyl-CoA <=> (S)-3-Hydroxybutanoyl-CoA. (S)-3-Hydroxybutanoyl-CoA <=> Crotonoyl-CoA + H2O (R03026, EC 4.2.1.17). Catalysed by enoyl-CoA hydratase: Ping_0655; 3-hydroxyacyl-CoA dehydrogenase / enoyl-CoA hydratase / 3-hydroxybutyryl-CoA epimerase: Ping_2604.
Step 10: (S)-3-Hydroxybutanoyl-CoA <=> Acetoacetyl-CoA. (S)-3-Hydroxybutanoyl-CoA + NAD+ <=> Acetoacetyl-CoA + NADH + H+ (R01975, EC 1.1.1.35). Catalysed by 3-hydroxyacyl-CoA dehydrogenase / enoyl-CoA hydratase / 3-hydroxybutyryl-CoA epimerase: Ping_2604.
Step 11: Acetoacetyl-CoA <=> Acetyl-CoA. 2 Acetyl-CoA <=> CoA + Acetoacetyl-CoA (R00238, EC 2.3.1.16, 2.3.1.9). Catalysed by acetyl-CoA C-acetyltransferase: Ping_2401; acetyl-CoA acyltransferase: Ping_2605.

Reaction sequence 10 (genes listed for only part of it):
Step 1: D-Gluconic acid <=> 2-Dehydro-3-deoxy-D-gluconate. Reaction R01538. No gene is listed for this step.
Step 2: 2-Dehydro-3-deoxy-D-gluconate <=> 2-Dehydro-3-deoxy-6-phospho-D-gluconate. ATP + 2-Dehydro-3-deoxy-D-gluconate <=> ADP + 2-Dehydro-3-deoxy-6-phospho-D-gluconate (R01541, EC 2.7.1.45). Catalysed by 2-dehydro-3-deoxygluconokinase: Ping_0130.
Step 3: 2-Dehydro-3-deoxy-6-phospho-D-gluconate <=> D-Glyceraldehyde 3-phosphate + Pyruvate (R05605, EC 4.1.2.14). Catalysed by 2-dehydro-3-deoxyphosphogluconate aldolase / (4S)-4-hydroxy-2-oxoglutarate aldolase: Ping_0129, Ping_2930.
Step 4: D-Glyceraldehyde 3-phosphate <=> 3-Phospho-D-glyceroyl phosphate. Reaction R01061 (Ping_2004, Ping_2367), as in step 3 of reaction sequence 6.
Step 5: 3-Phospho-D-glyceroyl phosphate <=> 3-Phospho-D-glycerate. Reaction R01512 (Ping_0371), as in step 2 of reaction sequence 6.

Reaction sequence 11 (genes listed for only part of it):
Step 1: L-Aspartate <=> 4-Phospho-L-aspartate. ATP + L-Aspartate <=> ADP + 4-Phospho-L-aspartate (R00480, EC 2.7.2.4). Catalysed by aspartate kinase: Ping_3379; bifunctional aspartokinase / homoserine dehydrogenase 1: Ping_1275.
Step 2: 4-Phospho-L-aspartate <=> L-Aspartate 4-semialdehyde. L-Aspartate 4-semialdehyde + Orthophosphate + NADP+ <=> 4-Phospho-L-aspartate + NADPH + H+ (R02291, EC 1.2.1.11). Catalysed by aspartate-semialdehyde dehydrogenase: Ping_1993, Ping_3206.
Step 3: L-Aspartate 4-semialdehyde <=> L-2,4-Diaminobutanoate. L-Glutamate + L-Aspartate 4-semialdehyde <=> 2-Oxoglutarate + L-2,4-Diaminobutanoate (R06977, EC 2.6.1.76). Catalysed by diaminobutyrate-2-oxoglutarate transaminase: Ping_2287.
Step 4: L-2,4-Diaminobutanoate <=> N(gamma)-Acetyldiaminobutyrate. Reaction R06978. No gene is listed for this step.
Step 5: N(gamma)-Acetyldiaminobutyrate <=> Ectoine. Reaction R06979. No gene is listed for this step.

Further reactions:
  3-Hydroxypropionyl-CoA <=> Propenoyl-CoA. 3-Hydroxypropionyl-CoA <=> Propenoyl-CoA + H2O (R03045, EC 4.2.1.17). Catalysed by enoyl-CoA hydratase: Ping_0655; 3-hydroxyacyl-CoA dehydrogenase / enoyl-CoA hydratase / 3-hydroxybutyryl-CoA epimerase: Ping_2604.
  Propenoyl-CoA <=> Propanoyl-CoA. Propanoyl-CoA + NADP+ <=> Propenoyl-CoA + NADPH + H+ (R00919, EC 1.3.1.-). Catalysed by acrylyl-CoA reductase (NADPH): Ping_1035.
  Succinate semialdehyde <=> 4-Hydroxybutanoic acid. 4-Hydroxybutanoic acid + NADP+ <=> Succinate semialdehyde + H+ + NADPH (R09281, EC 1.1.1.-). Catalysed by glyoxylate/succinic semialdehyde reductase: Ping_3356.
  Acetaldehyde <=> Acetyl-CoA. Acetaldehyde + CoA + NAD+ <=> Acetyl-CoA + NADH + H+ (R00228, EC 1.2.1.10). Catalysed by acetaldehyde dehydrogenase / alcohol dehydrogenase: Ping_3315.
  Oxaloacetate + Acetyl-CoA <=> Citrate. Citrate + CoA <=> Acetyl-CoA + H2O + Oxaloacetate (R00351, EC 2.3.3.1, 2.3.3.5). Catalysed by citrate synthase: Ping_2257, Ping_2617; 2-methylcitrate synthase: Ping_1868.
  Isocitrate <=> Oxalosuccinate. Isocitrate + NADP+ <=> Oxalosuccinate + NADPH + H+ (R01899, EC 1.1.1.42). Catalysed by isocitrate dehydrogenase: Ping_0983.
  Oxalosuccinate <=> 2-Oxoglutarate. Oxalosuccinate <=> 2-Oxoglutarate + CO2 (R00268, EC 1.1.1.42). Catalysed by isocitrate dehydrogenase: Ping_0983.
  2-Oxoglutarate <=> L-Glutamate. L-Glutamate + NADP+ + H2O <=> 2-Oxoglutarate + Ammonia + NADPH + H+ (R00248, EC 1.4.1.13). Catalysed by glutamate synthase (NADPH) large chain: Ping_1007; glutamate synthase (NADPH) small chain: Ping_1008.
  L-Lysine <=> D-Lysine (R00460, EC 5.1.1.10). Catalysed by amino-acid racemase: Ping_2098.
  Delta1-Piperideine-2-carboxylate <=> L-Pipecolate. L-Pipecolate + NADP+ <=> Delta1-Piperideine-2-carboxylate + NADPH + H+ (R02203, EC 1.5.1.21). Catalysed by delta1-piperideine-2-carboxylate reductase: Ping_2116.
  Glycine <=> L-Serine. 5,10-Methylenetetrahydrofolate + Glycine + H2O <=> Tetrahydrofolate + L-Serine (R00945, EC 2.1.2.1). Catalysed by glycine hydroxymethyltransferase: Ping_1438.
  Hydroxypyruvate <=> D-Glycerate. D-Glycerate + NAD+ <=> Hydroxypyruvate + NADH + H+ (R01388, EC 1.1.1.81). Catalysed by glyoxylate/hydroxypyruvate reductase: Ping_2133.
  D-Glycerate <=> 2-Phospho-D-glycerate. D-Glycerate + ATP <=> 2-Phospho-D-glycerate + ADP (R08572, EC 2.7.1.165). Catalysed by glycerate 2-kinase: Ping_0645.
  2-Phospho-D-glycerate <=> Phosphoenolpyruvate. 2-Phospho-D-glycerate <=> Phosphoenolpyruvate + H2O (R00658, EC 4.2.1.11). Catalysed by enolase 1/2/3: Ping_0669.
  trans-Cinnamate <=> cis-3-(3-Carboxyethenyl)-3,5-cyclohexadiene-1,2-diol. trans-Cinnamate + Oxygen + NADH + H+ <=> cis-3-(3-Carboxyethenyl)-3,5-cyclohexadiene-1,2-diol + NAD+ (R06783, EC 1.14.12.19). Catalysed by 3-phenylpropionate/trans-cinnamate dioxygenase ferredoxin component: Ping_1502.
  Acetate <=> Acetyl-CoA. ATP + Acetate + CoA <=> AMP + Diphosphate + Acetyl-CoA (R00235, EC 6.2.1.1). Catalysed by acetyl-CoA synthetase: Ping_3120, Ping_3600.
  10-Formyltetrahydrofolate <=> 5,10-Methenyltetrahydrofolate. 5,10-Methenyltetrahydrofolate + H2O <=> 10-Formyltetrahydrofolate + H+ (R01655, EC 3.5.4.9). Catalysed by methylenetetrahydrofolate dehydrogenase (NADP+) / methenyltetrahydrofolate cyclohydrolase: Ping_1473.
  5,10-Methenyltetrahydrofolate <=> 5,10-Methylenetetrahydrofolate. 5,10-Methylenetetrahydrofolate + NADP+ <=> 5,10-Methenyltetrahydrofolate + NADPH (R01220, EC 1.5.1.5). Catalysed by methylenetetrahydrofolate dehydrogenase (NADP+) / methenyltetrahydrofolate cyclohydrolase: Ping_1473.
  Maleic acid <=> Fumarate (R01087, EC 5.2.1.1). Catalysed by maleate isomerase: Ping_2031, Ping_3672.
  (2R)-3-Sulfolactate <=> 3-Sulfopyruvate. (2R)-3-Sulfolactate + NAD+ <=> 3-Sulfopyruvate + NADH + H+ (R07136, EC 1.1.1.37). Catalysed by malate dehydrogenase: Ping_0297.
  Ascorbate <=> L-Ascorbate 6-phosphate. Protein N(pi)-phospho-L-histidine + Ascorbate <=> Protein histidine + L-Ascorbate 6-phosphate (R07671, EC 2.7.1.194). Catalysed by ascorbate PTS system EIIA or EIIAB component: Ping_2057; ascorbate PTS system EIIB component: Ping_2056; ascorbate PTS system EIIC component: Ping_2055.
  D-Galacturonate <=> D-Tagaturonate (R01983, EC 5.3.1.12). Catalysed by glucuronate isomerase: Ping_0131.
  3-Oxopropanoate <=> Acetyl-CoA. 3-Oxopropanoate + CoA + NAD+ <=> Acetyl-CoA + CO2 + NADH + H+ (R00705, EC 1.2.1.18, 1.2.1.27). Catalysed by malonate-semialdehyde dehydrogenase (acetylating) / methylmalonate-semialdehyde dehydrogenase: Ping_2399.
  3-Oxopropanoate <=> Acetyl-CoA. 3-Oxopropanoate + CoA + NADP+ <=> Acetyl-CoA + CO2 + NADPH + H+ (R00706, EC 1.2.1.18). Catalysed by malonate-semialdehyde dehydrogenase (acetylating) / methylmalonate-semialdehyde dehydrogenase: Ping_2399.

The pathway described above: Microbial metabolism in diverse environments - Psychromonas ingrahamii
KEGG pathway pin01120
Class: Pathway map
